BiGGr 364106_46: Nucleotide Salvage Pathway
Organism: Escherichia coli UTI89 (genome 364106.46)
128 reactions and 82 genes.
The model file names no subsystems; reactions are grouped by the subsystem or pathway that their identifiers have in BiGG, VMH, KEGG or MetaCyc, so a group may be only a fragment of its pathway.

1. Ap5A hydrolase, EC 3.6.1.61
   P(1),P(5)-bis(5'-adenosyl) pentaphosphate(5-) + H2O -> ADP(3-) + ATP(4-) + 2 hydron  (cytosol)
   Genes: MBPPAJAK_00049

2. nucleoside-diphosphate kinase (ATP:dGDP), EC 2.7.4.6
   ATP(4-) + dGDP(3-) <-> ADP(3-) + dGTP(4-)  (cytosol)
   Genes: MBPPAJAK_00458 or MBPPAJAK_02635

3. nucleoside-diphosphate kinase (ATP:dUDP), EC 2.7.4.6
   ATP(4-) + dUDP(3-) <-> ADP(3-) + dUTP(4-)  (cytosol)
   Genes: MBPPAJAK_00458 or MBPPAJAK_02635

4. nucleoside-diphosphate kinase (ATP:dADP), EC 2.7.4.6
   ATP(4-) + dADP(3-) <-> ADP(3-) + dATP(4-)  (cytosol)
   Genes: MBPPAJAK_00458 or MBPPAJAK_02635

5. adentylate kinase (ITP)
   adenosine 5'-monophosphate(2-) + ITP(4-) <-> ADP(3-) + IDP(3-)  (cytosol)
   Genes: MBPPAJAK_00458

6. UMP kinase, EC 2.7.4.14, 2.7.4.22, 2.7.4.4
   ATP(4-) + uridine 5'-monophosphate(2-) <-> ADP(3-) + UDP(3-)  (cytosol)
   Genes: MBPPAJAK_00904 or MBPPAJAK_00169

7. nucleoside-diphosphate kinase (ATP:dCDP), EC 2.7.4.6
   ATP(4-) + dCDP(3-) <-> ADP(3-) + dCTP(4-)  (cytosol)
   Genes: MBPPAJAK_00458 or MBPPAJAK_02635

8. adenylate kinase, EC 2.7.4.3
   adenosine 5'-monophosphate(2-) + ATP(4-) <-> 2 ADP(3-)  (cytosol)
   Genes: MBPPAJAK_00458

9. nucleoside-diphosphate kinase (ATP:UDP), EC 2.7.4.6
   ATP(4-) + UDP(3-) <-> ADP(3-) + UTP(4-)  (cytosol)
   Genes: MBPPAJAK_00458 or MBPPAJAK_02635

10. nucleoside-diphosphate kinase (ATP:CDP), EC 2.7.4.6
   ATP(4-) + CDP(3-) <-> ADP(3-) + CTP(4-)  (cytosol)
   Genes: MBPPAJAK_02635 or MBPPAJAK_00458

11. nucleoside-diphosphate kinase (ATP:dTDP), EC 2.7.4.6
   ATP(4-) + dTDP(3-) <-> ADP(3-) + dTTP(4-)  (cytosol)
   Genes: MBPPAJAK_00458 or MBPPAJAK_02635

12. deoxyguanylate kinase (dGMP:ATP), EC 2.7.4.12, 2.7.4.13, 2.7.4.8
   ATP(4-) + 2'-deoxyguanosine 5'-monophosphate(2-) <-> ADP(3-) + dGDP(3-)  (cytosol)
   Genes: MBPPAJAK_03881

13. dTMP kinase, EC 2.7.4.12, 2.7.4.13, 2.7.4.9
   ATP(4-) + dTMP(2-) <-> ADP(3-) + dTDP(3-)  (cytosol)
   Genes: MBPPAJAK_01131

14. nucleoside-diphosphate kinase (ATP:GDP), EC 2.7.4.6
   ATP(4-) + GDP(3-) <-> ADP(3-) + GTP(4-)  (cytosol)
   Genes: MBPPAJAK_00458 or MBPPAJAK_02635

15. adentylate kinase (GTP), EC 2.7.4.10, 2.7.4.4
   adenosine 5'-monophosphate(2-) + GTP(4-) <-> ADP(3-) + GDP(3-)  (cytosol)
   Genes: MBPPAJAK_00458

16. cytidylate kinase (CMP), EC 2.7.4.14, 2.7.4.25
   ATP(4-) + cytidine 5'-monophosphate(2-) <-> ADP(3-) + CDP(3-)  (cytosol)
   Genes: MBPPAJAK_00904

17. cytidylate kinase (dCMP), EC 2.7.4.13, 2.7.4.14, 2.7.4.25
   ATP(4-) + 2'-deoxycytosine 5'-monophosphate(2-) <-> ADP(3-) + dCDP(3-)  (cytosol)
   Genes: MBPPAJAK_00904

18. guanylate kinase (GMP:ATP), EC 2.7.4.8
   ATP(4-) + guanosine 5'-monophosphate(2-) <-> ADP(3-) + GDP(3-)  (cytosol)
   Genes: MBPPAJAK_03881

19. deoxyadenylate kinase, EC 2.7.4.11, 2.7.4.13, 2.7.4.3
   ATP(4-) + 2'-deoxyadenosine 5'-monophosphate(2-) <-> ADP(3-) + dADP(3-)  (cytosol)
   Genes: MBPPAJAK_00458

20. nucleoside-diphosphatase (GDP), EC 3.6.1.42, 3.6.1.5, 3.6.1.6
   GDP(3-) + H2O -> guanosine 5'-monophosphate(2-) + hydron + phosphate  (cytosol)
   Genes: MBPPAJAK_01167 or MBPPAJAK_03850

21. 5'-nucleotidase (GMP), EC 3.1.3.5
   guanosine 5'-monophosphate(2-) + H2O -> guanosine + phosphate  (cytosol)
   Genes: MBPPAJAK_02891 or MBPPAJAK_03611 or MBPPAJAK_04731 or MBPPAJAK_00616

22. purine-nucleoside phosphorylase (Guanosine), EC 2.4.2.1, 2.4.2.15
   guanosine + phosphate <-> guanine + alpha-D-ribose 1-phosphate(2-)  (cytosol)
   Genes: MBPPAJAK_02541 or MBPPAJAK_04791

23. guanine phosphoribosyltransferase, EC 2.4.2.22, 2.4.2.7, 2.4.2.8
   guanine + 5-O-phosphonato-alpha-D-ribofuranosyl diphosphate(5-) -> guanosine 5'-monophosphate(2-) + diphosphate(3-)  (cytosol)
   Genes: MBPPAJAK_00125 or MBPPAJAK_00260

24. nicotinate-nucleotide adenylyltransferase, EC 2.7.7.1, 2.7.7.18
   ATP(4-) + hydron + nicotinate D-ribonucleotide(2-) <-> deamido-NAD(2-) + diphosphate(3-)  (cytosol)
   Genes: MBPPAJAK_00591

25. purine-nucleoside phosphorylase (Deoxyguanosine), EC 2.4.2.1, 2.4.2.4
   2'-deoxyguanosine + phosphate <-> 2-deoxy-alpha-D-ribose 1-phosphate(2-) + guanine  (cytosol)
   Genes: MBPPAJAK_02541 or MBPPAJAK_04791

26. thymidine phosphorylase, EC 2.4.2.2, 2.4.2.4
   phosphate + thymidine <-> 2-deoxy-alpha-D-ribose 1-phosphate(2-) + thymine  (cytosol)
   Genes: MBPPAJAK_04789

27. purine-nucleoside phosphorylase (Deoxyinosine), EC 2.4.2.1, 2.4.2.4
   2'-deoxyinosine + phosphate <-> 2-deoxy-alpha-D-ribose 1-phosphate(2-) + hypoxanthine  (cytosol)
   Genes: MBPPAJAK_04791 or MBPPAJAK_02541

28. hypoxanthine phosphoribosyltransferase (Hypoxanthine), EC 2.4.2.8
   hypoxanthine + 5-O-phosphonato-alpha-D-ribofuranosyl diphosphate(5-) -> IMP(2-) + diphosphate(3-)  (cytosol)
   Genes: MBPPAJAK_00260 or MBPPAJAK_00125

29. 5'-nucleotidase (IMP), EC 3.1.3.5, 3.1.3.99
   H2O + IMP(2-) -> inosine + phosphate  (cytosol)
   Genes: MBPPAJAK_02891 or MBPPAJAK_03611

30. purine-nucleoside phosphorylase (Inosine), EC 2.4.2.1, 2.4.2.15
   inosine + phosphate <-> hypoxanthine + alpha-D-ribose 1-phosphate(2-)  (cytosol)
   Genes: MBPPAJAK_02541 or MBPPAJAK_04791

31. hypoxanthine dehydrogenase, EC 1.17.1.4
   H2O + hypoxanthine + NAD(1-) -> hydron + NADH(2-) + 7H-xanthine  (cytosol)
   Genes: MBPPAJAK_03019 and MBPPAJAK_03020 and MBPPAJAK_03021

32. Adenosine deaminase, EC 3.5.4.4
   adenosine + H2O + hydron -> inosine + ammonium  (cytosol)
   Genes: MBPPAJAK_01668

33. insosine kinase, EC 2.7.1.73
   ATP(4-) + inosine -> ADP(3-) + hydron + IMP(2-)  (cytosol)
   Genes: MBPPAJAK_00461

34. Deoxyadenosine deaminase, EC 3.5.4.4
   2'-deoxyadenosine + H2O + hydron -> 2'-deoxyinosine + ammonium  (cytosol)
   Genes: MBPPAJAK_01668

35. adenine deaminase, EC 3.5.4.2
   adenine + H2O + hydron -> hypoxanthine + ammonium  (cytosol)
   Genes: MBPPAJAK_03908

36. cytidine deaminase, EC 3.5.4.5
   cytidine + H2O + hydron -> ammonium + uridine  (cytosol)
   Genes: MBPPAJAK_02237

37. pyrimidine-nucleoside phosphorylase (uracil), EC 2.4.2.2, 2.4.2.3
   phosphate + uridine <-> alpha-D-ribose 1-phosphate(2-) + uracil  (cytosol)
   Genes: MBPPAJAK_04083

38. purine-nucleoside phosphorylase (Adenosine), EC 2.4.2.1
   adenosine + phosphate <-> adenine + alpha-D-ribose 1-phosphate(2-)  (cytosol)
   Genes: MBPPAJAK_04791

39. adenine phosphoribosyltransferase, EC 2.4.2.7, 2.4.2.8
   adenine + 5-O-phosphonato-alpha-D-ribofuranosyl diphosphate(5-) -> adenosine 5'-monophosphate(2-) + diphosphate(3-)  (cytosol)
   Genes: MBPPAJAK_00453

40. 5'-nucleotidase (AMP), EC 3.1.3.5
   adenosine 5'-monophosphate(2-) + H2O -> adenosine + phosphate  (cytosol)
   Genes: MBPPAJAK_02891 or MBPPAJAK_04731 or MBPPAJAK_03611 or MBPPAJAK_00616

41. adenosine kinase, EC 2.7.1.20, 2.7.1.74
   adenosine + ATP(4-) -> ADP(3-) + adenosine 5'-monophosphate(2-) + hydron  (cytosol)
   Genes: MBPPAJAK_00458

42. AMP nucleosidase, EC 3.2.2.4
   adenosine 5'-monophosphate(2-) + H2O -> adenine + D-ribofuranose 5-phosphate(2-)  (cytosol)
   Genes: MBPPAJAK_02023

43. deoxycytidine deaminase, EC 3.5.4.5
   2'-deoxycytidine + H2O + hydron -> 2'-deoxyuridine + ammonium  (cytosol)
   Genes: MBPPAJAK_02237

44. deoxyuridine kinase (ATP:Deoxyuridine), EC 2.7.1.145, 2.7.1.21
   ATP(4-) + 2'-deoxyuridine -> ADP(3-) + dUMP(2-) + hydron  (cytosol)
   Genes: MBPPAJAK_01316

45. thymidylate synthase, EC 2.1.1.45
   dUMP(2-) + (6R)-5,10-methylenetetrahydrofolate(2-) -> dihydrofolate(2-) + dTMP(2-)  (cytosol)
   Genes: MBPPAJAK_02997

46. 5'-nucleotidase (dTMP), EC 3.1.3.35, 3.1.3.5, 3.1.3.89
   dTMP(2-) + H2O -> phosphate + thymidine  (cytosol)
   Genes: MBPPAJAK_02891 or MBPPAJAK_04724 or MBPPAJAK_02382 or MBPPAJAK_04731

47. thymidine kinase (ATP:thymidine), EC 2.7.1.145, 2.7.1.21
   ATP(4-) + thymidine -> ADP(3-) + dTMP(2-) + hydron  (cytosol)
   Genes: MBPPAJAK_01316

48. dCTP deaminase, EC 3.5.4.13
   dCTP(4-) + H2O + hydron -> dUTP(4-) + ammonium  (cytosol)
   Genes: MBPPAJAK_02161

49. dUTP diphosphatase, EC 3.6.1.-, 3.6.1.23, 3.6.1.9
   dUTP(4-) + H2O -> dUMP(2-) + hydron + diphosphate(3-)  (cytosol)
   Genes: MBPPAJAK_03873 or MBPPAJAK_02344

50. 5'-nucleotidase (dUMP), EC 3.1.3.5, 3.1.3.89
   dUMP(2-) + H2O -> 2'-deoxyuridine + phosphate  (cytosol)
   Genes: MBPPAJAK_02891 or MBPPAJAK_04724 or MBPPAJAK_02382 or MBPPAJAK_04731

51. Cytosine deaminase, EC 3.5.4.1
   cytosine + H2O + hydron -> ammonium + uracil  (cytosol)
   Genes: MBPPAJAK_00342

52. uracil phosphoribosyltransferase, EC 2.4.2.9
   5-O-phosphonato-alpha-D-ribofuranosyl diphosphate(5-) + uracil -> diphosphate(3-) + uridine 5'-monophosphate(2-)  (cytosol)
   Genes: MBPPAJAK_02611

53. 5'-nucleotidase (UMP), EC 3.1.3.5
   H2O + uridine 5'-monophosphate(2-) -> phosphate + uridine  (cytosol)
   Genes: MBPPAJAK_02891 or MBPPAJAK_04724 or MBPPAJAK_00616

54. uridine kinase (GTP:Uridine), EC 2.7.1.48
   GTP(4-) + uridine -> GDP(3-) + hydron + uridine 5'-monophosphate(2-)  (cytosol)
   Genes: MBPPAJAK_02162

55. Pyruvate Kinase (Anaerobic, GTP forming), EC 2.7.1.40
   GDP(3-) + hydron + phosphonatoenolpyruvate -> GTP(4-) + pyruvate  (cytosol)
   Genes: MBPPAJAK_01890

56. Nucleoside triphosphate tripolyhydrolase
   GTP(4-) + H2O -> guanosine + triphosphate(4-)  (cytosol)
   Genes: MBPPAJAK_00160

57. guanosine kinase, EC 2.7.1.73
   ATP(4-) + guanosine -> ADP(3-) + guanosine 5'-monophosphate(2-) + hydron  (cytosol)
   Genes: MBPPAJAK_00461

58. dihydrouracil dehydrogenase (NAD), EC 1.3.1.1
   5,6-dihydrouracil + NAD(1-) <-> hydron + NADH(2-) + uracil  (cytosol)
   Genes: MBPPAJAK_02241 and MBPPAJAK_02240

59. 3-aminoacrylate hydrolase, EC 3.5.1.-
   (Z)-3-aminoacrylate + H2O + hydron -> 3-oxopropanoate + ammonium  (cytosol)
   Genes: MBPPAJAK_00988

60. malonic semialdehyde reductase, EC 1.1.1.-, 1.1.1.298
   hydron + 3-oxopropanoate + NADPH(4-) -> 3-hydroxypropionate + NADP(3-)  (cytosol)
   Genes: MBPPAJAK_00987 or MBPPAJAK_01620

61. Pyruvate Kinase (Anaerobic, CTP forming), EC 2.7.1.40
   CDP(3-) + hydron + phosphonatoenolpyruvate -> CTP(4-) + pyruvate  (cytosol)
   Genes: MBPPAJAK_01890

62. Nucleoside triphosphate pyrophosphorylase (ctp), EC 3.6.1.65, 3.6.1.8, 3.6.1.9
   CTP(4-) + H2O -> cytidine 5'-monophosphate(2-) + hydron + diphosphate(3-)  (cytosol)
   Genes: MBPPAJAK_01802 or MBPPAJAK_02923

63. 5'-nucleotidase (CMP), EC 3.1.3.5, 3.1.3.91
   cytidine 5'-monophosphate(2-) + H2O -> cytidine + phosphate  (cytosol)
   Genes: MBPPAJAK_02891 or MBPPAJAK_00616

64. cytidine kinase (ATP), EC 2.7.1.213, 2.7.1.48
   ATP(4-) + cytidine -> ADP(3-) + cytidine 5'-monophosphate(2-) + hydron  (cytosol)
   Genes: MBPPAJAK_02162

65. CMP nucleosidase, EC 3.2.2.10
   cytidine 5'-monophosphate(2-) + H2O -> cytosine + D-ribofuranose 5-phosphate(2-)  (cytosol)

66. Ap4A synthetase, EC 2.7.7
   2 ATP(4-) + hydron -> P(1),P(4)-bis(5'-adenosyl) tetraphosphate(4-) + diphosphate(3-)  (cytosol)
   Genes: MBPPAJAK_04384

67. Ap4A hydrolase, EC 3.6.1.41
   P(1),P(4)-bis(5'-adenosyl) tetraphosphate(4-) + H2O -> 2 ADP(3-) + 2 hydron  (cytosol)
   Genes: MBPPAJAK_00049

68. Pyruvate Kinase (Anaerobic, UTP forming), EC 2.7.1.40
   hydron + phosphonatoenolpyruvate + UDP(3-) -> pyruvate + UTP(4-)  (cytosol)
   Genes: MBPPAJAK_01890

69. Nucleoside triphosphate pyrophosphorylase (utp), EC 3.6.1.8, 3.6.1.9
   H2O + UTP(4-) -> hydron + diphosphate(3-) + uridine 5'-monophosphate(2-)  (cytosol)
   Genes: MBPPAJAK_02923 or MBPPAJAK_03417

70. Pyruvate Kinase (Anaerobic, dTTP forming)
   dTDP(3-) + hydron + phosphonatoenolpyruvate -> dTTP(4-) + pyruvate  (cytosol)
   Genes: MBPPAJAK_01890

71. Nucleoside triphosphate pyrophosphorylase (dttp), EC 3.6.1.19, 3.6.1.9
   dTTP(4-) + H2O -> dTMP(2-) + hydron + diphosphate(3-)  (cytosol)
   Genes: MBPPAJAK_02923 or MBPPAJAK_02344 or MBPPAJAK_03417

72. pyrimidine oxygenase
   hydron + NADH(2-) + dioxygen + uracil -> NAD(1-) + ureidoperacrylic acid  (cytosol)
   Genes: MBPPAJAK_00986 and MBPPAJAK_00991

73. xanthine dehydrogenase, EC 1.17.1.4
   H2O + NAD(1-) + 7H-xanthine -> hydron + NADH(2-) + 7H-purine-2,6,8-triol  (cytosol)
   Genes: MBPPAJAK_03019 and MBPPAJAK_03020 and MBPPAJAK_03021

74. dATP amine hydrolysis (spontaneous)
   dATP(4-) + H2O + hydron -> dITP(4-) + ammonium  (cytosol)
   Genes: none (spontaneous)

75. Nucleoside triphosphate pyrophosphorylase (ditp), EC 3.6.1.-, 3.6.1.66
   dITP(4-) + H2O -> 2'-deoxyinosine 5'-phosphate(2-) + hydron + diphosphate(3-)  (cytosol)
   Genes: MBPPAJAK_03106

76. 5'-nucleotidase (dIMP)
   2'-deoxyinosine 5'-phosphate(2-) + H2O -> 2'-deoxyinosine + phosphate  (cytosol)
   Genes: MBPPAJAK_02891 or MBPPAJAK_02382 or MBPPAJAK_03611 or MBPPAJAK_04731

77. ATP amine hydrolysis (spontaneous), EC 3.5.4.17, 3.5.4.18
   ATP(4-) + H2O + hydron -> ITP(4-) + ammonium  (cytosol)
   Genes: none (spontaneous)

78. nucleoside-triphosphatase (ITP), EC 3.6.1, 3.6.1.5
   H2O + ITP(4-) -> hydron + IDP(3-) + phosphate  (cytosol)
   Genes: MBPPAJAK_04418 or MBPPAJAK_04803

79. GTP amine hydrolysis (spontaneous)
   GTP(4-) + H2O + hydron -> ammonium + XTP(4-)  (cytosol)
   Genes: none (spontaneous)

80. nucleoside-triphosphatase (XTP), EC 3.6.1
   H2O + XTP(4-) -> hydron + phosphate + XDP(3-)  (cytosol)
   Genes: MBPPAJAK_04803

81. carbamate deaminase, EC 3.5.1.110, 4.2.1.104
   carbamate + 2 hydron -> CO2 + ammonium  (cytosol)
   Genes: none (spontaneous)

82. nucleoside-triphosphatase (dITP)
   dITP(4-) + H2O -> 2'-deoxyinosine 5'-diphosphate(3-) + hydron + phosphate  (cytosol)
   Genes: MBPPAJAK_04803

83. peroxyaminoacrylate reductase
   NADH(2-) + (Z)-3-aminoperacrylic acid -> (Z)-3-aminoacrylate + H2O + NAD(1-)  (cytosol)
   Genes: MBPPAJAK_00989

84. peroxyureidoacrylate hydrolase, EC 3.5.1.110
   H2O + ureidoperacrylic acid -> carbamate + hydron + (Z)-3-aminoperacrylic acid  (cytosol)
   Genes: MBPPAJAK_00990

85. nucleoside-triphosphatase (CTP), EC 3.6.1.15, 3.6.1.5
   CTP(4-) + H2O -> CDP(3-) + hydron + phosphate  (cytosol)
   Genes: MBPPAJAK_04418

86. nucleoside-diphosphatase (CDP), EC 3.6.1.5, 3.6.1.6
   CDP(3-) + H2O -> cytidine 5'-monophosphate(2-) + hydron + phosphate  (cytosol)
   Genes: MBPPAJAK_03850

87. nucleoside-triphosphatase (GTP), EC 3.6.1.15, 3.6.1.5, 3.6.5.1
   GTP(4-) + H2O -> GDP(3-) + hydron + phosphate  (cytosol)
   Genes: MBPPAJAK_04418 or MBPPAJAK_04697 or MBPPAJAK_02869 or MBPPAJAK_02267 or MBPPAJAK_03826 or MBPPAJAK_04430

88. diguanylate cyclase
   2 GTP(4-) -> c-di-GMP(2-) + 2 diphosphate(3-)  (cytosol)
   Genes: MBPPAJAK_01477 or MBPPAJAK_01835 or MBPPAJAK_01618 or MBPPAJAK_01004 or (MBPPAJAK_02163 and MBPPAJAK_00371 and MBPPAJAK_01986)

89. purine-nucleoside phosphorylase (Xanthosine), EC 2.4.2.-, 2.4.2.1
   phosphate + xanthosine <-> alpha-D-ribose 1-phosphate(2-) + 7H-xanthine  (cytosol)
   Genes: MBPPAJAK_02541

90. xanthine phosphoribosyltransferase, EC 2.4.2.22, 2.4.2.8
   5-O-phosphonato-alpha-D-ribofuranosyl diphosphate(5-) + 7H-xanthine -> diphosphate(3-) + 5'-xanthylate(2-)  (cytosol)
   Genes: MBPPAJAK_00260

91. 5'-nucleotidase (XMP), EC 3.1.3.5
   H2O + 5'-xanthylate(2-) -> phosphate + xanthosine  (cytosol)
   Genes: MBPPAJAK_02891

92. Xanthosine hydrolase, EC 3.2.2.1
   H2O + xanthosine -> D-ribofuranose + 7H-xanthine  (cytosol)
   Genes: MBPPAJAK_00026

93. Inosine hydrolase, EC 3.2.2.1, 3.2.2.2, 3.2.2.8
   H2O + inosine -> hypoxanthine + D-ribofuranose  (cytosol)
   Genes: MBPPAJAK_00026

94. Nucleoside triphosphate pyrophosphorylase (dctp), EC 3.6.1.12, 3.6.1.65, 3.6.1.9
   dCTP(4-) + H2O -> 2'-deoxycytosine 5'-monophosphate(2-) + hydron + diphosphate(3-)  (cytosol)
   Genes: MBPPAJAK_02344 or MBPPAJAK_02923 or MBPPAJAK_01802

95. 5'-nucleotidase (dCMP), EC 3.1.3.5, 3.1.3.89
   2'-deoxycytosine 5'-monophosphate(2-) + H2O -> 2'-deoxycytidine + phosphate  (cytosol)
   Genes: MBPPAJAK_02891 or MBPPAJAK_02382 or MBPPAJAK_04731

96. nucleoside-diphosphatase (UDP), EC 3.1.3.2, 3.6.1.5, 3.6.1.6
   H2O + UDP(3-) -> hydron + phosphate + uridine 5'-monophosphate(2-)  (cytosol)
   Genes: MBPPAJAK_03850

97. Nucleoside triphosphate pyrophosphorylase (datp), EC 3.6.1.19, 3.6.1.9
   dATP(4-) + H2O -> 2'-deoxyadenosine 5'-monophosphate(2-) + hydron + diphosphate(3-)  (cytosol)
   Genes: MBPPAJAK_01901 or MBPPAJAK_02923

98. 5'-nucleotidase (dAMP), EC 3.1.3.5, 3.1.3.89
   2'-deoxyadenosine 5'-monophosphate(2-) + H2O -> 2'-deoxyadenosine + phosphate  (cytosol)
   Genes: MBPPAJAK_02891 or MBPPAJAK_02382 or MBPPAJAK_04731

99. Nucleoside triphosphate pyrophosphorylase (dgtp), EC 3.6.1.-, 3.6.1.19, 3.6.1.9
   dGTP(4-) + H2O -> 2'-deoxyguanosine 5'-monophosphate(2-) + hydron + diphosphate(3-)  (cytosol)
   Genes: MBPPAJAK_00097 or MBPPAJAK_02923

100. 5'-nucleotidase (dGMP), EC 3.1.3.5, 3.1.3.89
   2'-deoxyguanosine 5'-monophosphate(2-) + H2O -> 2'-deoxyguanosine + phosphate  (cytosol)
   Genes: MBPPAJAK_02891 or MBPPAJAK_02382 or MBPPAJAK_03611 or MBPPAJAK_04731

101. Nucleoside triphosphate tripolyhydrolase, EC 3.1.5.1
   dGTP(4-) + H2O -> 2'-deoxyguanosine + triphosphate(4-)  (cytosol)
   Genes: MBPPAJAK_00160

102. Nucleoside triphosphate pyrophosphorylase (atp), EC 3.6.1.8, 3.6.1.9
   ATP(4-) + H2O -> adenosine 5'-monophosphate(2-) + hydron + diphosphate(3-)  (cytosol)
   Genes: MBPPAJAK_02923 or MBPPAJAK_00899

103. adenylate cyclase, EC 4.6.1.1
   ATP(4-) -> 3',5'-cyclic AMP(1-) + diphosphate(3-)  (cytosol)
   Genes: MBPPAJAK_04038

104. 3',5'-cyclic-nucleotide phosphodiesterase, EC 3.1.4.17, 3.1.4.53
   3',5'-cyclic AMP(1-) + H2O -> adenosine 5'-monophosphate(2-) + hydron  (cytosol)
   Genes: MBPPAJAK_01561 or MBPPAJAK_03223

105. Gp4G hydrolase
   P(1),P(4)-bis(5'-guanosyl) tetraphosphate(4-) + H2O -> 2 GDP(3-) + 2 hydron  (cytosol)
   Genes: MBPPAJAK_00049

106. nucleoside-triphosphatase (GTP) (periplasm), EC 3.6.1.15, 3.6.1.5, 3.6.5.1
   GTP(4-) + H2O -> GDP(3-) + hydron + phosphate  (periplasm)
   Genes: MBPPAJAK_00968

107. 5'-nucleotidase (dGMP), EC 3.1.3.5, 3.1.3.89
   2'-deoxyguanosine 5'-monophosphate(2-) + H2O -> 2'-deoxyguanosine + phosphate  (periplasm)
   Genes: MBPPAJAK_04300 or MBPPAJAK_00464

108. 2',3'-cyclic-nucleotide phosphodiesterase (UMP) (periplasm), EC 3.1.4.16
   2',3'-cyclic UMP(1-) + H2O -> 3'-UMP(2-) + hydron  (periplasm)
   Genes: MBPPAJAK_04479

109. 3'-nucleotidase (UMP) (periplasm), EC 3.1.3.6
   3'-UMP(2-) + H2O -> phosphate + uridine  (periplasm)
   Genes: MBPPAJAK_04479 or MBPPAJAK_00369

110. 2',3'-cyclic-nucleotide phosphodiesterase (CMP) (periplasm), EC 3.1.4.16
   2',3'-cyclic CMP(1-) + H2O -> 3'-CMP(2-) + hydron  (periplasm)
   Genes: MBPPAJAK_04479

111. 3'-nucleotidase (CMP) (periplasm), EC 3.1.3.6
   3'-CMP(2-) + H2O -> cytidine + phosphate  (periplasm)
   Genes: MBPPAJAK_04479 or MBPPAJAK_00369 or MBPPAJAK_00369

112. 2',3'-cyclic-nucleotide phosphodiesterase (GMP) (periplasm), EC 3.1.4.16
   2',3'-cyclic GMP(1-) + H2O -> guanosine 3'-monophosphate(2-) + hydron  (periplasm)
   Genes: MBPPAJAK_04479

113. 3'-nucleotidase (GMP) (periplasm), EC 3.1.3.6
   guanosine 3'-monophosphate(2-) + H2O -> guanosine + phosphate  (periplasm)
   Genes: MBPPAJAK_04479 or MBPPAJAK_00369

114. 5'-nucleotidase (XMP), EC 3.1.3.5
   H2O + 5'-xanthylate(2-) -> phosphate + xanthosine  (periplasm)
   Genes: MBPPAJAK_04300 or MBPPAJAK_00464

115. 5'-nucleotidase (dUMP), EC 3.1.3.5, 3.1.3.89
   dUMP(2-) + H2O -> 2'-deoxyuridine + phosphate  (periplasm)
   Genes: MBPPAJAK_00464 or MBPPAJAK_04300

116. 5'-nucleotidase (UMP), EC 3.1.3.5
   H2O + uridine 5'-monophosphate(2-) -> phosphate + uridine  (periplasm)
   Genes: MBPPAJAK_04300 or MBPPAJAK_00464 or MBPPAJAK_00369

117. 5'-nucleotidase (dCMP), EC 3.1.3.5, 3.1.3.89
   2'-deoxycytosine 5'-monophosphate(2-) + H2O -> 2'-deoxycytidine + phosphate  (periplasm)
   Genes: MBPPAJAK_00464 or MBPPAJAK_04300

118. 5'-nucleotidase (CMP), EC 3.1.3.5, 3.1.3.91
   cytidine 5'-monophosphate(2-) + H2O -> cytidine + phosphate  (periplasm)
   Genes: MBPPAJAK_00464 or MBPPAJAK_04300 or MBPPAJAK_00369

119. 5'-nucleotidase (dTMP), EC 3.1.3.35, 3.1.3.5, 3.1.3.89
   dTMP(2-) + H2O -> phosphate + thymidine  (periplasm)
   Genes: MBPPAJAK_04300 or MBPPAJAK_00464

120. 5'-nucleotidase (dAMP), EC 3.1.3.5, 3.1.3.89
   2'-deoxyadenosine 5'-monophosphate(2-) + H2O -> 2'-deoxyadenosine + phosphate  (periplasm)
   Genes: MBPPAJAK_00464 or MBPPAJAK_04300

121. 5'-nucleotidase (AMP), EC 3.1.3.5
   adenosine 5'-monophosphate(2-) + H2O -> adenosine + phosphate  (periplasm)
   Genes: MBPPAJAK_00464 or MBPPAJAK_04300 or MBPPAJAK_00369

122. 5'-nucleotidase (GMP), EC 3.1.3.5
   guanosine 5'-monophosphate(2-) + H2O -> guanosine + phosphate  (periplasm)
   Genes: MBPPAJAK_00464 or MBPPAJAK_04300 or MBPPAJAK_00369

123. 5'-nucleotidase (dIMP) (periplasm)
   2'-deoxyinosine 5'-phosphate(2-) + H2O -> 2'-deoxyinosine + phosphate  (periplasm)
   Genes: MBPPAJAK_00464 or MBPPAJAK_04300

124. 2',3'-cyclic-nucleotide phosphodiesterase (AMP) (periplasm), EC 3.1.4.16
   2',3'-cyclic AMP(1-) + H2O -> 3'-AMP(2-) + hydron  (periplasm)
   Genes: MBPPAJAK_04479

125. 3'-nucleotidase (AMP) (periplasm), EC 3.1.3.6
   3'-AMP(2-) + H2O -> adenosine + phosphate  (periplasm)
   Genes: MBPPAJAK_04479 or MBPPAJAK_00369

126. 5'-nucleotidase (IMP), EC 3.1.3.5, 3.1.3.99
   H2O + IMP(2-) -> inosine + phosphate  (periplasm)
   Genes: MBPPAJAK_00464 or MBPPAJAK_04300

127. 3',5'-cyclic-nucleotide phosphodiesterase, EC 3.1.4.17, 3.1.4.35
   3',5'-cyclic GMP(1-) + H2O -> guanosine 5'-monophosphate(2-) + hydron  (cytosol)
   Genes: MBPPAJAK_01561

128. linear diguanylate phosphodiesterase
   pGpG(3-) + H2O -> 2 guanosine 5'-monophosphate(2-) + hydron  (cytosol)
   Genes: MBPPAJAK_01425

Genes: MBPPAJAK_00260, MBPPAJAK_00125, MBPPAJAK_00458, MBPPAJAK_02635, MBPPAJAK_04083, MBPPAJAK_01167, MBPPAJAK_03850, MBPPAJAK_04789, MBPPAJAK_00097, MBPPAJAK_02923, MBPPAJAK_02162, MBPPAJAK_00160, MBPPAJAK_04791, MBPPAJAK_02541, MBPPAJAK_02997, MBPPAJAK_01316, MBPPAJAK_00461, MBPPAJAK_02891, MBPPAJAK_04724, MBPPAJAK_00616, MBPPAJAK_02382, MBPPAJAK_04731, MBPPAJAK_00904, MBPPAJAK_00169, MBPPAJAK_02611, MBPPAJAK_03611, MBPPAJAK_00453, MBPPAJAK_01668, MBPPAJAK_03908, MBPPAJAK_03881, MBPPAJAK_01131, MBPPAJAK_02023, MBPPAJAK_02344, MBPPAJAK_01802, MBPPAJAK_00899, MBPPAJAK_03417, MBPPAJAK_02237, MBPPAJAK_02161, MBPPAJAK_00342, MBPPAJAK_00591, MBPPAJAK_00049, MBPPAJAK_04038, MBPPAJAK_04418, MBPPAJAK_04697, MBPPAJAK_02869, MBPPAJAK_02267, MBPPAJAK_03826, MBPPAJAK_04430, MBPPAJAK_00968, MBPPAJAK_04300, MBPPAJAK_00464, MBPPAJAK_04479, MBPPAJAK_00369, MBPPAJAK_03106, MBPPAJAK_00026, MBPPAJAK_01901, MBPPAJAK_03019, MBPPAJAK_03020, MBPPAJAK_03021, MBPPAJAK_03873, MBPPAJAK_01561, MBPPAJAK_03223, MBPPAJAK_04803, MBPPAJAK_02241, MBPPAJAK_02240, MBPPAJAK_01477, MBPPAJAK_01835, MBPPAJAK_01618, MBPPAJAK_01004, MBPPAJAK_02163, MBPPAJAK_00371, MBPPAJAK_01986, MBPPAJAK_00988, MBPPAJAK_01425, MBPPAJAK_00987, MBPPAJAK_01620, MBPPAJAK_01890, MBPPAJAK_00990, MBPPAJAK_04384, MBPPAJAK_00989, MBPPAJAK_00986, MBPPAJAK_00991